modelSCE_Inulinase (edkerk/pcSecYeastSpecies): Reactions with no subsystem (part 104 of 128)
Organism: Saccharomyces cerevisiae S288C
21267 reactions and 874 genes.

- 2830 H2O + 1415 ATP + 1415 GTP + 57 Ala-tRNA(Ala) + 18 Arg-tRNA(Arg) + 61 Asn-tRNA(Asn) + 44 Asp-tRNA(Asp) + 10 Cys-tRNA(Cys) + 14 Gln-tRNA(Gln) + 25 Glu-tRNA(Glu) + 53 Gly-tRNA(Gly) + 4 His-tRNA(His) + 37 Ile-tRNA(Ile) + 64 Leu-tRNA(Leu) + 24 Lys-tRNA(Lys) + 15 Met-tRNA(Met) + 29 Phe-tRNA(Phe) + 27 Pro-tRNA(Pro) + 97 Ser-tRNA(Ser) + 64 Thr-tRNA(Thr) + 11 Trp-tRNA(Trp) + 23 Tyr-tRNA(Tyr) + 30 Val-tRNA(Val) → 2830 H+ + 2830 phosphate + 1415 ADP + 1415 GDP + 57 tRNA(Ala) + 18 tRNA(Arg) + 61 tRNA(Asn) + 44 tRNA(Asp) + 10 tRNA(Cys) + 14 tRNA(Gln) + 25 tRNA(Glu) + 53 tRNA(Gly) + 4 tRNA(His) + 37 tRNA(Ile) + 64 tRNA(Leu) + 24 tRNA(Lys) + 15 tRNA(Met) + 29 tRNA(Phe) + 27 tRNA(Pro) + 97 tRNA(Ser) + 64 tRNA(Thr) + 11 tRNA(Trp) + 23 tRNA(Tyr) + 30 tRNA(Val) + YMR006C_peptide in the cytoplasm. r_YMR006C_peptide_translation, no gene assigned.
- 2662 H2O + 1331 ATP + 1331 GTP + 59 Ala-tRNA(Ala) + 19 Arg-tRNA(Arg) + 62 Asn-tRNA(Asn) + 47 Asp-tRNA(Asp) + 9 Cys-tRNA(Cys) + 16 Gln-tRNA(Gln) + 22 Glu-tRNA(Glu) + 51 Gly-tRNA(Gly) + 6 His-tRNA(His) + 31 Ile-tRNA(Ile) + 64 Leu-tRNA(Leu) + 22 Lys-tRNA(Lys) + 11 Met-tRNA(Met) + 35 Phe-tRNA(Phe) + 24 Pro-tRNA(Pro) + 74 Ser-tRNA(Ser) + 48 Thr-tRNA(Thr) + 13 Trp-tRNA(Trp) + 19 Tyr-tRNA(Tyr) + 33 Val-tRNA(Val) → 2662 H+ + 2662 phosphate + 1331 ADP + 1331 GDP + 59 tRNA(Ala) + 19 tRNA(Arg) + 62 tRNA(Asn) + 47 tRNA(Asp) + 9 tRNA(Cys) + 16 tRNA(Gln) + 22 tRNA(Glu) + 51 tRNA(Gly) + 6 tRNA(His) + 31 tRNA(Ile) + 64 tRNA(Leu) + 22 tRNA(Lys) + 11 tRNA(Met) + 35 tRNA(Phe) + 24 tRNA(Pro) + 74 tRNA(Ser) + 48 tRNA(Thr) + 13 tRNA(Trp) + 19 tRNA(Tyr) + 33 tRNA(Val) + YMR008C_peptide in the cytoplasm. r_YMR008C_peptide_translation, no gene assigned.
- 722 H2O + 361 ATP + 361 GTP + 12 Ala-tRNA(Ala) + 11 Arg-tRNA(Arg) + 12 Asn-tRNA(Asn) + 12 Asp-tRNA(Asp) + 4 Cys-tRNA(Cys) + 5 Gln-tRNA(Gln) + 19 Glu-tRNA(Glu) + 7 Gly-tRNA(Gly) + 6 His-tRNA(His) + 12 Ile-tRNA(Ile) + 16 Leu-tRNA(Leu) + 11 Lys-tRNA(Lys) + 2 Met-tRNA(Met) + 6 Phe-tRNA(Phe) + 6 Pro-tRNA(Pro) + 10 Ser-tRNA(Ser) + 6 Thr-tRNA(Thr) + 2 Trp-tRNA(Trp) + 11 Tyr-tRNA(Tyr) + 10 Val-tRNA(Val) → 722 H+ + 722 phosphate + 361 ADP + 361 GDP + 12 tRNA(Ala) + 11 tRNA(Arg) + 12 tRNA(Asn) + 12 tRNA(Asp) + 4 tRNA(Cys) + 5 tRNA(Gln) + 19 tRNA(Glu) + 7 tRNA(Gly) + 6 tRNA(His) + 12 tRNA(Ile) + 16 tRNA(Leu) + 11 tRNA(Lys) + 2 tRNA(Met) + 6 tRNA(Phe) + 6 tRNA(Pro) + 10 tRNA(Ser) + 6 tRNA(Thr) + 2 tRNA(Trp) + 11 tRNA(Tyr) + 10 tRNA(Val) + YMR009W_peptide in the cytoplasm. r_YMR009W_peptide_translation, no gene assigned.
- 2170 H2O + 1085 ATP + 1085 GTP + 36 Ala-tRNA(Ala) + 20 Arg-tRNA(Arg) + 19 Asn-tRNA(Asn) + 14 Asp-tRNA(Asp) + 11 Cys-tRNA(Cys) + 15 Gln-tRNA(Gln) + 24 Glu-tRNA(Glu) + 53 Gly-tRNA(Gly) + 2 His-tRNA(His) + 48 Ile-tRNA(Ile) + 37 Leu-tRNA(Leu) + 24 Lys-tRNA(Lys) + 21 Met-tRNA(Met) + 43 Phe-tRNA(Phe) + 17 Pro-tRNA(Pro) + 44 Ser-tRNA(Ser) + 35 Thr-tRNA(Thr) + 10 Trp-tRNA(Trp) + 24 Tyr-tRNA(Tyr) + 45 Val-tRNA(Val) → 2170 H+ + 2170 phosphate + 1085 ADP + 1085 GDP + 36 tRNA(Ala) + 20 tRNA(Arg) + 19 tRNA(Asn) + 14 tRNA(Asp) + 11 tRNA(Cys) + 15 tRNA(Gln) + 24 tRNA(Glu) + 53 tRNA(Gly) + 2 tRNA(His) + 48 tRNA(Ile) + 37 tRNA(Leu) + 24 tRNA(Lys) + 21 tRNA(Met) + 43 tRNA(Phe) + 17 tRNA(Pro) + 44 tRNA(Ser) + 35 tRNA(Thr) + 10 tRNA(Trp) + 24 tRNA(Tyr) + 45 tRNA(Val) + YMR011W_peptide in the cytoplasm. r_YMR011W_peptide_translation, no gene assigned.
- 2082 H2O + 1041 ATP + 1041 GTP + 17 Ala-tRNA(Ala) + 18 Arg-tRNA(Arg) + 24 Asn-tRNA(Asn) + 17 Asp-tRNA(Asp) + 8 Cys-tRNA(Cys) + 15 Gln-tRNA(Gln) + 16 Glu-tRNA(Glu) + 26 Gly-tRNA(Gly) + 8 His-tRNA(His) + 68 Ile-tRNA(Ile) + 81 Leu-tRNA(Leu) + 25 Lys-tRNA(Lys) + 13 Met-tRNA(Met) + 37 Phe-tRNA(Phe) + 17 Pro-tRNA(Pro) + 45 Ser-tRNA(Ser) + 33 Thr-tRNA(Thr) + 7 Trp-tRNA(Trp) + 16 Tyr-tRNA(Tyr) + 29 Val-tRNA(Val) → 2082 H+ + 2082 phosphate + 1041 ADP + 1041 GDP + 17 tRNA(Ala) + 18 tRNA(Arg) + 24 tRNA(Asn) + 17 tRNA(Asp) + 8 tRNA(Cys) + 15 tRNA(Gln) + 16 tRNA(Glu) + 26 tRNA(Gly) + 8 tRNA(His) + 68 tRNA(Ile) + 81 tRNA(Leu) + 25 tRNA(Lys) + 13 tRNA(Met) + 37 tRNA(Phe) + 17 tRNA(Pro) + 45 tRNA(Ser) + 33 tRNA(Thr) + 7 tRNA(Trp) + 16 tRNA(Tyr) + 29 tRNA(Val) + YMR013C_peptide in the cytoplasm. r_YMR013C_peptide_translation, no gene assigned.
- 2158 H2O + 1079 ATP + 1079 GTP + 43 Ala-tRNA(Ala) + 16 Arg-tRNA(Arg) + 21 Asn-tRNA(Asn) + 31 Asp-tRNA(Asp) + 12 Cys-tRNA(Cys) + 16 Gln-tRNA(Gln) + 29 Glu-tRNA(Glu) + 18 Gly-tRNA(Gly) + 13 His-tRNA(His) + 35 Ile-tRNA(Ile) + 50 Leu-tRNA(Leu) + 47 Lys-tRNA(Lys) + 17 Met-tRNA(Met) + 32 Phe-tRNA(Phe) + 29 Pro-tRNA(Pro) + 32 Ser-tRNA(Ser) + 29 Thr-tRNA(Thr) + 9 Trp-tRNA(Trp) + 21 Tyr-tRNA(Tyr) + 39 Val-tRNA(Val) → 2158 H+ + 2158 phosphate + 1079 ADP + 1079 GDP + 43 tRNA(Ala) + 16 tRNA(Arg) + 21 tRNA(Asn) + 31 tRNA(Asp) + 12 tRNA(Cys) + 16 tRNA(Gln) + 29 tRNA(Glu) + 18 tRNA(Gly) + 13 tRNA(His) + 35 tRNA(Ile) + 50 tRNA(Leu) + 47 tRNA(Lys) + 17 tRNA(Met) + 32 tRNA(Phe) + 29 tRNA(Pro) + 32 tRNA(Ser) + 29 tRNA(Thr) + 9 tRNA(Trp) + 21 tRNA(Tyr) + 39 tRNA(Val) + YMR015C_peptide in the cytoplasm. r_YMR015C_peptide_translation, no gene assigned.
- 2038 H2O + 1019 ATP + 1019 GTP + 30 Ala-tRNA(Ala) + 30 Arg-tRNA(Arg) + 29 Asn-tRNA(Asn) + 35 Asp-tRNA(Asp) + 11 Cys-tRNA(Cys) + 24 Gln-tRNA(Gln) + 34 Glu-tRNA(Glu) + 29 Gly-tRNA(Gly) + 12 His-tRNA(His) + 31 Ile-tRNA(Ile) + 48 Leu-tRNA(Leu) + 25 Lys-tRNA(Lys) + 13 Met-tRNA(Met) + 26 Phe-tRNA(Phe) + 18 Pro-tRNA(Pro) + 36 Ser-tRNA(Ser) + 22 Thr-tRNA(Thr) + 8 Trp-tRNA(Trp) + 13 Tyr-tRNA(Tyr) + 35 Val-tRNA(Val) → 2038 H+ + 2038 phosphate + 1019 ADP + 1019 GDP + 30 tRNA(Ala) + 30 tRNA(Arg) + 29 tRNA(Asn) + 35 tRNA(Asp) + 11 tRNA(Cys) + 24 tRNA(Gln) + 34 tRNA(Glu) + 29 tRNA(Gly) + 12 tRNA(His) + 31 tRNA(Ile) + 48 tRNA(Leu) + 25 tRNA(Lys) + 13 tRNA(Met) + 26 tRNA(Phe) + 18 tRNA(Pro) + 36 tRNA(Ser) + 22 tRNA(Thr) + 8 tRNA(Trp) + 13 tRNA(Tyr) + 35 tRNA(Val) + YMR020W_peptide in the cytoplasm. r_YMR020W_peptide_translation, no gene assigned.
- 1346 H2O + 673 ATP + 673 GTP + 18 Ala-tRNA(Ala) + 17 Arg-tRNA(Arg) + 22 Asn-tRNA(Asn) + 16 Asp-tRNA(Asp) + 8 Cys-tRNA(Cys) + 10 Gln-tRNA(Gln) + 29 Glu-tRNA(Glu) + 17 Gly-tRNA(Gly) + 8 His-tRNA(His) + 21 Ile-tRNA(Ile) + 38 Leu-tRNA(Leu) + 18 Lys-tRNA(Lys) + 6 Met-tRNA(Met) + 15 Phe-tRNA(Phe) + 13 Pro-tRNA(Pro) + 29 Ser-tRNA(Ser) + 11 Thr-tRNA(Thr) + 3 Trp-tRNA(Trp) + 16 Tyr-tRNA(Tyr) + 21 Val-tRNA(Val) → 1346 H+ + 1346 phosphate + 673 ADP + 673 GDP + 18 tRNA(Ala) + 17 tRNA(Arg) + 22 tRNA(Asn) + 16 tRNA(Asp) + 8 tRNA(Cys) + 10 tRNA(Gln) + 29 tRNA(Glu) + 17 tRNA(Gly) + 8 tRNA(His) + 21 tRNA(Ile) + 38 tRNA(Leu) + 18 tRNA(Lys) + 6 tRNA(Met) + 15 tRNA(Phe) + 13 tRNA(Pro) + 29 tRNA(Ser) + 11 tRNA(Thr) + 3 tRNA(Trp) + 16 tRNA(Tyr) + 21 tRNA(Val) + YMR041C_peptide in the cytoplasm. r_YMR041C_peptide_translation, no gene assigned.
- 3566 H2O + 1783 ATP + 1783 GTP + 50 Ala-tRNA(Ala) + 39 Arg-tRNA(Arg) + 41 Asn-tRNA(Asn) + 51 Asp-tRNA(Asp) + 7 Cys-tRNA(Cys) + 37 Gln-tRNA(Gln) + 60 Glu-tRNA(Glu) + 56 Gly-tRNA(Gly) + 21 His-tRNA(His) + 62 Ile-tRNA(Ile) + 98 Leu-tRNA(Leu) + 42 Lys-tRNA(Lys) + 36 Met-tRNA(Met) + 56 Phe-tRNA(Phe) + 26 Pro-tRNA(Pro) + 60 Ser-tRNA(Ser) + 48 Thr-tRNA(Thr) + 15 Trp-tRNA(Trp) + 30 Tyr-tRNA(Tyr) + 56 Val-tRNA(Val) → 3566 H+ + 3566 phosphate + 1783 ADP + 1783 GDP + 50 tRNA(Ala) + 39 tRNA(Arg) + 41 tRNA(Asn) + 51 tRNA(Asp) + 7 tRNA(Cys) + 37 tRNA(Gln) + 60 tRNA(Glu) + 56 tRNA(Gly) + 21 tRNA(His) + 62 tRNA(Ile) + 98 tRNA(Leu) + 42 tRNA(Lys) + 36 tRNA(Met) + 56 tRNA(Phe) + 26 tRNA(Pro) + 60 tRNA(Ser) + 48 tRNA(Thr) + 15 tRNA(Trp) + 30 tRNA(Tyr) + 56 tRNA(Val) + YMR054W_peptide in the cytoplasm. r_YMR054W_peptide_translation, no gene assigned.
- 1242 H2O + 621 ATP + 621 GTP + 27 Ala-tRNA(Ala) + 18 Arg-tRNA(Arg) + 7 Asn-tRNA(Asn) + 15 Asp-tRNA(Asp) + 3 Cys-tRNA(Cys) + 13 Gln-tRNA(Gln) + 8 Glu-tRNA(Glu) + 34 Gly-tRNA(Gly) + 3 His-tRNA(His) + 13 Ile-tRNA(Ile) + 37 Leu-tRNA(Leu) + 21 Lys-tRNA(Lys) + 10 Met-tRNA(Met) + 20 Phe-tRNA(Phe) + 5 Pro-tRNA(Pro) + 22 Ser-tRNA(Ser) + 19 Thr-tRNA(Thr) + 3 Trp-tRNA(Trp) + 15 Tyr-tRNA(Tyr) + 17 Val-tRNA(Val) → 1242 H+ + 1242 phosphate + 621 ADP + 621 GDP + 27 tRNA(Ala) + 18 tRNA(Arg) + 7 tRNA(Asn) + 15 tRNA(Asp) + 3 tRNA(Cys) + 13 tRNA(Gln) + 8 tRNA(Glu) + 34 tRNA(Gly) + 3 tRNA(His) + 13 tRNA(Ile) + 37 tRNA(Leu) + 21 tRNA(Lys) + 10 tRNA(Met) + 20 tRNA(Phe) + 5 tRNA(Pro) + 22 tRNA(Ser) + 19 tRNA(Thr) + 3 tRNA(Trp) + 15 tRNA(Tyr) + 17 tRNA(Val) + YMR056C_peptide in the cytoplasm. r_YMR056C_peptide_translation, no gene assigned.
- 2550 H2O + 1275 ATP + 1275 GTP + 31 Ala-tRNA(Ala) + 15 Arg-tRNA(Arg) + 45 Asn-tRNA(Asn) + 51 Asp-tRNA(Asp) + 6 Cys-tRNA(Cys) + 27 Gln-tRNA(Gln) + 35 Glu-tRNA(Glu) + 35 Gly-tRNA(Gly) + 25 His-tRNA(His) + 37 Ile-tRNA(Ile) + 52 Leu-tRNA(Leu) + 21 Lys-tRNA(Lys) + 22 Met-tRNA(Met) + 35 Phe-tRNA(Phe) + 28 Pro-tRNA(Pro) + 30 Ser-tRNA(Ser) + 58 Thr-tRNA(Thr) + 9 Trp-tRNA(Trp) + 28 Tyr-tRNA(Tyr) + 47 Val-tRNA(Val) → 2550 H+ + 2550 phosphate + 1275 ADP + 1275 GDP + 31 tRNA(Ala) + 15 tRNA(Arg) + 45 tRNA(Asn) + 51 tRNA(Asp) + 6 tRNA(Cys) + 27 tRNA(Gln) + 35 tRNA(Glu) + 35 tRNA(Gly) + 25 tRNA(His) + 37 tRNA(Ile) + 52 tRNA(Leu) + 21 tRNA(Lys) + 22 tRNA(Met) + 35 tRNA(Phe) + 28 tRNA(Pro) + 30 tRNA(Ser) + 58 tRNA(Thr) + 9 tRNA(Trp) + 28 tRNA(Tyr) + 47 tRNA(Val) + YMR058W_peptide in the cytoplasm. r_YMR058W_peptide_translation, no gene assigned.
- 1770 H2O + 885 ATP + 885 GTP + 34 Ala-tRNA(Ala) + 13 Arg-tRNA(Arg) + 29 Asn-tRNA(Asn) + 28 Asp-tRNA(Asp) + 7 Cys-tRNA(Cys) + 15 Gln-tRNA(Gln) + 20 Glu-tRNA(Glu) + 32 Gly-tRNA(Gly) + 2 His-tRNA(His) + 29 Ile-tRNA(Ile) + 41 Leu-tRNA(Leu) + 35 Lys-tRNA(Lys) + 13 Met-tRNA(Met) + 18 Phe-tRNA(Phe) + 10 Pro-tRNA(Pro) + 35 Ser-tRNA(Ser) + 37 Thr-tRNA(Thr) + 3 Trp-tRNA(Trp) + 8 Tyr-tRNA(Tyr) + 33 Val-tRNA(Val) → 1770 H+ + 1770 phosphate + 885 ADP + 885 GDP + 34 tRNA(Ala) + 13 tRNA(Arg) + 29 tRNA(Asn) + 28 tRNA(Asp) + 7 tRNA(Cys) + 15 tRNA(Gln) + 20 tRNA(Glu) + 32 tRNA(Gly) + 2 tRNA(His) + 29 tRNA(Ile) + 41 tRNA(Leu) + 35 tRNA(Lys) + 13 tRNA(Met) + 18 tRNA(Phe) + 10 tRNA(Pro) + 35 tRNA(Ser) + 37 tRNA(Thr) + 3 tRNA(Trp) + 8 tRNA(Tyr) + 33 tRNA(Val) + YMR062C_peptide in the cytoplasm. r_YMR062C_peptide_translation, no gene assigned.
- 1506 H2O + 753 ATP + 753 GTP + 31 Ala-tRNA(Ala) + 11 Arg-tRNA(Arg) + 12 Asn-tRNA(Asn) + 18 Asp-tRNA(Asp) + 7 Cys-tRNA(Cys) + 10 Gln-tRNA(Gln) + 20 Glu-tRNA(Glu) + 39 Gly-tRNA(Gly) + 9 His-tRNA(His) + 22 Ile-tRNA(Ile) + 33 Leu-tRNA(Leu) + 32 Lys-tRNA(Lys) + 6 Met-tRNA(Met) + 12 Phe-tRNA(Phe) + 16 Pro-tRNA(Pro) + 26 Ser-tRNA(Ser) + 19 Thr-tRNA(Thr) + 5 Trp-tRNA(Trp) + 12 Tyr-tRNA(Tyr) + 36 Val-tRNA(Val) → 1506 H+ + 1506 phosphate + 753 ADP + 753 GDP + 31 tRNA(Ala) + 11 tRNA(Arg) + 12 tRNA(Asn) + 18 tRNA(Asp) + 7 tRNA(Cys) + 10 tRNA(Gln) + 20 tRNA(Glu) + 39 tRNA(Gly) + 9 tRNA(His) + 22 tRNA(Ile) + 33 tRNA(Leu) + 32 tRNA(Lys) + 6 tRNA(Met) + 12 tRNA(Phe) + 16 tRNA(Pro) + 26 tRNA(Ser) + 19 tRNA(Thr) + 5 tRNA(Trp) + 12 tRNA(Tyr) + 36 tRNA(Val) + YMR083W_peptide in the cytoplasm. r_YMR083W_peptide_translation, no gene assigned.
- 1054 H2O + 527 ATP + 527 GTP + 12 Ala-tRNA(Ala) + 7 Arg-tRNA(Arg) + 18 Asn-tRNA(Asn) + 14 Asp-tRNA(Asp) + 7 Cys-tRNA(Cys) + 5 Gln-tRNA(Gln) + 19 Glu-tRNA(Glu) + 19 Gly-tRNA(Gly) + 10 His-tRNA(His) + 17 Ile-tRNA(Ile) + 29 Leu-tRNA(Leu) + 19 Lys-tRNA(Lys) + 4 Met-tRNA(Met) + 10 Phe-tRNA(Phe) + 9 Pro-tRNA(Pro) + 18 Ser-tRNA(Ser) + 16 Thr-tRNA(Thr) + 13 Tyr-tRNA(Tyr) + 17 Val-tRNA(Val) → 1054 H+ + 1054 phosphate + 527 ADP + 527 GDP + 12 tRNA(Ala) + 7 tRNA(Arg) + 18 tRNA(Asn) + 14 tRNA(Asp) + 7 tRNA(Cys) + 5 tRNA(Gln) + 19 tRNA(Glu) + 19 tRNA(Gly) + 10 tRNA(His) + 17 tRNA(Ile) + 29 tRNA(Leu) + 19 tRNA(Lys) + 4 tRNA(Met) + 10 tRNA(Phe) + 9 tRNA(Pro) + 18 tRNA(Ser) + 16 tRNA(Thr) + 13 tRNA(Tyr) + 17 tRNA(Val) + YMR084W_peptide in the cytoplasm. r_YMR084W_peptide_translation, no gene assigned.
- 1142 H2O + 571 ATP + 571 GTP + 14 Ala-tRNA(Ala) + 11 Arg-tRNA(Arg) + 14 Asn-tRNA(Asn) + 13 Asp-tRNA(Asp) + 8 Cys-tRNA(Cys) + 8 Gln-tRNA(Gln) + 14 Glu-tRNA(Glu) + 23 Gly-tRNA(Gly) + 12 His-tRNA(His) + 25 Ile-tRNA(Ile) + 29 Leu-tRNA(Leu) + 16 Lys-tRNA(Lys) + 11 Met-tRNA(Met) + 12 Phe-tRNA(Phe) + 17 Pro-tRNA(Pro) + 16 Ser-tRNA(Ser) + 11 Thr-tRNA(Thr) + 3 Trp-tRNA(Trp) + 14 Tyr-tRNA(Tyr) + 14 Val-tRNA(Val) → 1142 H+ + 1142 phosphate + 571 ADP + 571 GDP + 14 tRNA(Ala) + 11 tRNA(Arg) + 14 tRNA(Asn) + 13 tRNA(Asp) + 8 tRNA(Cys) + 8 tRNA(Gln) + 14 tRNA(Glu) + 23 tRNA(Gly) + 12 tRNA(His) + 25 tRNA(Ile) + 29 tRNA(Leu) + 16 tRNA(Lys) + 11 tRNA(Met) + 12 tRNA(Phe) + 17 tRNA(Pro) + 16 tRNA(Ser) + 11 tRNA(Thr) + 3 tRNA(Trp) + 14 tRNA(Tyr) + 14 tRNA(Val) + YMR087W_peptide in the cytoplasm. r_YMR087W_peptide_translation, no gene assigned.
- 2254 H2O + 1127 ATP + 1127 GTP + 35 Ala-tRNA(Ala) + 19 Arg-tRNA(Arg) + 23 Asn-tRNA(Asn) + 12 Asp-tRNA(Asp) + 9 Cys-tRNA(Cys) + 16 Gln-tRNA(Gln) + 21 Glu-tRNA(Glu) + 37 Gly-tRNA(Gly) + 6 His-tRNA(His) + 49 Ile-tRNA(Ile) + 78 Leu-tRNA(Leu) + 24 Lys-tRNA(Lys) + 11 Met-tRNA(Met) + 41 Phe-tRNA(Phe) + 19 Pro-tRNA(Pro) + 57 Ser-tRNA(Ser) + 33 Thr-tRNA(Thr) + 8 Trp-tRNA(Trp) + 26 Tyr-tRNA(Tyr) + 39 Val-tRNA(Val) → 2254 H+ + 2254 phosphate + 1127 ADP + 1127 GDP + 35 tRNA(Ala) + 19 tRNA(Arg) + 23 tRNA(Asn) + 12 tRNA(Asp) + 9 tRNA(Cys) + 16 tRNA(Gln) + 21 tRNA(Glu) + 37 tRNA(Gly) + 6 tRNA(His) + 49 tRNA(Ile) + 78 tRNA(Leu) + 24 tRNA(Lys) + 11 tRNA(Met) + 41 tRNA(Phe) + 19 tRNA(Pro) + 57 tRNA(Ser) + 33 tRNA(Thr) + 8 tRNA(Trp) + 26 tRNA(Tyr) + 39 tRNA(Val) + YMR088C_peptide in the cytoplasm. r_YMR088C_peptide_translation, no gene assigned.
- 1194 H2O + 597 ATP + 597 GTP + 14 Ala-tRNA(Ala) + 5 Arg-tRNA(Arg) + 12 Asn-tRNA(Asn) + 14 Asp-tRNA(Asp) + 2 Cys-tRNA(Cys) + 15 Gln-tRNA(Gln) + 24 Glu-tRNA(Glu) + 16 Gly-tRNA(Gly) + 9 His-tRNA(His) + 17 Ile-tRNA(Ile) + 31 Leu-tRNA(Leu) + 26 Lys-tRNA(Lys) + 7 Met-tRNA(Met) + 10 Phe-tRNA(Phe) + 17 Pro-tRNA(Pro) + 17 Ser-tRNA(Ser) + 21 Thr-tRNA(Thr) + 8 Trp-tRNA(Trp) + 12 Tyr-tRNA(Tyr) + 21 Val-tRNA(Val) → 1194 H+ + 1194 phosphate + 597 ADP + 597 GDP + 14 tRNA(Ala) + 5 tRNA(Arg) + 12 tRNA(Asn) + 14 tRNA(Asp) + 2 tRNA(Cys) + 15 tRNA(Gln) + 24 tRNA(Glu) + 16 tRNA(Gly) + 9 tRNA(His) + 17 tRNA(Ile) + 31 tRNA(Leu) + 26 tRNA(Lys) + 7 tRNA(Met) + 10 tRNA(Phe) + 17 tRNA(Pro) + 17 tRNA(Ser) + 21 tRNA(Thr) + 8 tRNA(Trp) + 12 tRNA(Tyr) + 21 tRNA(Val) + YMR099C_peptide in the cytoplasm. r_YMR099C_peptide_translation, no gene assigned.
- 1378 H2O + 689 ATP + 689 GTP + 13 Ala-tRNA(Ala) + 19 Arg-tRNA(Arg) + 17 Asn-tRNA(Asn) + 15 Asp-tRNA(Asp) + 5 Cys-tRNA(Cys) + 9 Gln-tRNA(Gln) + 20 Glu-tRNA(Glu) + 12 Gly-tRNA(Gly) + 9 His-tRNA(His) + 24 Ile-tRNA(Ile) + 33 Leu-tRNA(Leu) + 32 Lys-tRNA(Lys) + 15 Met-tRNA(Met) + 25 Phe-tRNA(Phe) + 14 Pro-tRNA(Pro) + 28 Ser-tRNA(Ser) + 16 Thr-tRNA(Thr) + 5 Trp-tRNA(Trp) + 12 Tyr-tRNA(Tyr) + 21 Val-tRNA(Val) → 1378 H+ + 1378 phosphate + 689 ADP + 689 GDP + 13 tRNA(Ala) + 19 tRNA(Arg) + 17 tRNA(Asn) + 15 tRNA(Asp) + 5 tRNA(Cys) + 9 tRNA(Gln) + 20 tRNA(Glu) + 12 tRNA(Gly) + 9 tRNA(His) + 24 tRNA(Ile) + 33 tRNA(Leu) + 32 tRNA(Lys) + 15 tRNA(Met) + 25 tRNA(Phe) + 14 tRNA(Pro) + 28 tRNA(Ser) + 16 tRNA(Thr) + 5 tRNA(Trp) + 12 tRNA(Tyr) + 21 tRNA(Val) + YMR101C_peptide in the cytoplasm. r_YMR101C_peptide_translation, no gene assigned.
- 2282 H2O + 1141 ATP + 1141 GTP + 39 Ala-tRNA(Ala) + 17 Arg-tRNA(Arg) + 28 Asn-tRNA(Asn) + 36 Asp-tRNA(Asp) + 6 Cys-tRNA(Cys) + 13 Gln-tRNA(Gln) + 35 Glu-tRNA(Glu) + 52 Gly-tRNA(Gly) + 11 His-tRNA(His) + 44 Ile-tRNA(Ile) + 38 Leu-tRNA(Leu) + 49 Lys-tRNA(Lys) + 9 Met-tRNA(Met) + 29 Phe-tRNA(Phe) + 27 Pro-tRNA(Pro) + 38 Ser-tRNA(Ser) + 33 Thr-tRNA(Thr) + 7 Trp-tRNA(Trp) + 27 Tyr-tRNA(Tyr) + 32 Val-tRNA(Val) → 2282 H+ + 2282 phosphate + 1141 ADP + 1141 GDP + 39 tRNA(Ala) + 17 tRNA(Arg) + 28 tRNA(Asn) + 36 tRNA(Asp) + 6 tRNA(Cys) + 13 tRNA(Gln) + 35 tRNA(Glu) + 52 tRNA(Gly) + 11 tRNA(His) + 44 tRNA(Ile) + 38 tRNA(Leu) + 49 tRNA(Lys) + 9 tRNA(Met) + 29 tRNA(Phe) + 27 tRNA(Pro) + 38 tRNA(Ser) + 33 tRNA(Thr) + 7 tRNA(Trp) + 27 tRNA(Tyr) + 32 tRNA(Val) + YMR105C_peptide in the cytoplasm. r_YMR105C_peptide_translation, no gene assigned.
- 2754 H2O + 1377 ATP + 1377 GTP + 65 Ala-tRNA(Ala) + 30 Arg-tRNA(Arg) + 30 Asn-tRNA(Asn) + 32 Asp-tRNA(Asp) + 3 Cys-tRNA(Cys) + 32 Gln-tRNA(Gln) + 39 Glu-tRNA(Glu) + 54 Gly-tRNA(Gly) + 16 His-tRNA(His) + 37 Ile-tRNA(Ile) + 52 Leu-tRNA(Leu) + 45 Lys-tRNA(Lys) + 22 Met-tRNA(Met) + 27 Phe-tRNA(Phe) + 44 Pro-tRNA(Pro) + 42 Ser-tRNA(Ser) + 43 Thr-tRNA(Thr) + 7 Trp-tRNA(Trp) + 14 Tyr-tRNA(Tyr) + 54 Val-tRNA(Val) → 2754 H+ + 2754 phosphate + 1377 ADP + 1377 GDP + 65 tRNA(Ala) + 30 tRNA(Arg) + 30 tRNA(Asn) + 32 tRNA(Asp) + 3 tRNA(Cys) + 32 tRNA(Gln) + 39 tRNA(Glu) + 54 tRNA(Gly) + 16 tRNA(His) + 37 tRNA(Ile) + 52 tRNA(Leu) + 45 tRNA(Lys) + 22 tRNA(Met) + 27 tRNA(Phe) + 44 tRNA(Pro) + 42 tRNA(Ser) + 43 tRNA(Thr) + 7 tRNA(Trp) + 14 tRNA(Tyr) + 54 tRNA(Val) + YMR108W_peptide in the cytoplasm. r_YMR108W_peptide_translation, no gene assigned.
- 2134 H2O + 1067 ATP + 1067 GTP + 29 Ala-tRNA(Ala) + 20 Arg-tRNA(Arg) + 29 Asn-tRNA(Asn) + 28 Asp-tRNA(Asp) + 7 Cys-tRNA(Cys) + 13 Gln-tRNA(Gln) + 34 Glu-tRNA(Glu) + 30 Gly-tRNA(Gly) + 11 His-tRNA(His) + 48 Ile-tRNA(Ile) + 48 Leu-tRNA(Leu) + 38 Lys-tRNA(Lys) + 10 Met-tRNA(Met) + 32 Phe-tRNA(Phe) + 31 Pro-tRNA(Pro) + 39 Ser-tRNA(Ser) + 31 Thr-tRNA(Thr) + 4 Trp-tRNA(Trp) + 20 Tyr-tRNA(Tyr) + 31 Val-tRNA(Val) → 2134 H+ + 2134 phosphate + 1067 ADP + 1067 GDP + 29 tRNA(Ala) + 20 tRNA(Arg) + 29 tRNA(Asn) + 28 tRNA(Asp) + 7 tRNA(Cys) + 13 tRNA(Gln) + 34 tRNA(Glu) + 30 tRNA(Gly) + 11 tRNA(His) + 48 tRNA(Ile) + 48 tRNA(Leu) + 38 tRNA(Lys) + 10 tRNA(Met) + 32 tRNA(Phe) + 31 tRNA(Pro) + 39 tRNA(Ser) + 31 tRNA(Thr) + 4 tRNA(Trp) + 20 tRNA(Tyr) + 31 tRNA(Val) + YMR110C_peptide in the cytoplasm. r_YMR110C_peptide_translation, no gene assigned.
- 1714 H2O + 857 ATP + 857 GTP + 19 Ala-tRNA(Ala) + 19 Arg-tRNA(Arg) + 28 Asn-tRNA(Asn) + 19 Asp-tRNA(Asp) + 11 Cys-tRNA(Cys) + 17 Gln-tRNA(Gln) + 27 Glu-tRNA(Glu) + 29 Gly-tRNA(Gly) + 13 His-tRNA(His) + 31 Ile-tRNA(Ile) + 53 Leu-tRNA(Leu) + 23 Lys-tRNA(Lys) + 10 Met-tRNA(Met) + 12 Phe-tRNA(Phe) + 17 Pro-tRNA(Pro) + 25 Ser-tRNA(Ser) + 27 Thr-tRNA(Thr) + 4 Trp-tRNA(Trp) + 13 Tyr-tRNA(Tyr) + 31 Val-tRNA(Val) → 1714 H+ + 1714 phosphate + 857 ADP + 857 GDP + 19 tRNA(Ala) + 19 tRNA(Arg) + 28 tRNA(Asn) + 19 tRNA(Asp) + 11 tRNA(Cys) + 17 tRNA(Gln) + 27 tRNA(Glu) + 29 tRNA(Gly) + 13 tRNA(His) + 31 tRNA(Ile) + 53 tRNA(Leu) + 23 tRNA(Lys) + 10 tRNA(Met) + 12 tRNA(Phe) + 17 tRNA(Pro) + 25 tRNA(Ser) + 27 tRNA(Thr) + 4 tRNA(Trp) + 13 tRNA(Tyr) + 31 tRNA(Val) + YMR113W_peptide in the cytoplasm. r_YMR113W_peptide_translation, no gene assigned.
- 2374 H2O + 1187 ATP + 1187 GTP + 61 Ala-tRNA(Ala) + 28 Arg-tRNA(Arg) + 24 Asn-tRNA(Asn) + 35 Asp-tRNA(Asp) + 6 Cys-tRNA(Cys) + 22 Gln-tRNA(Gln) + 38 Glu-tRNA(Glu) + 35 Gly-tRNA(Gly) + 12 His-tRNA(His) + 41 Ile-tRNA(Ile) + 49 Leu-tRNA(Leu) + 39 Lys-tRNA(Lys) + 7 Met-tRNA(Met) + 21 Phe-tRNA(Phe) + 31 Pro-tRNA(Pro) + 45 Ser-tRNA(Ser) + 24 Thr-tRNA(Thr) + 6 Trp-tRNA(Trp) + 22 Tyr-tRNA(Tyr) + 47 Val-tRNA(Val) → 2374 H+ + 2374 phosphate + 1187 ADP + 1187 GDP + 61 tRNA(Ala) + 28 tRNA(Arg) + 24 tRNA(Asn) + 35 tRNA(Asp) + 6 tRNA(Cys) + 22 tRNA(Gln) + 38 tRNA(Glu) + 35 tRNA(Gly) + 12 tRNA(His) + 41 tRNA(Ile) + 49 tRNA(Leu) + 39 tRNA(Lys) + 7 tRNA(Met) + 21 tRNA(Phe) + 31 tRNA(Pro) + 45 tRNA(Ser) + 24 tRNA(Thr) + 6 tRNA(Trp) + 22 tRNA(Tyr) + 47 tRNA(Val) + YMR120C_peptide in the cytoplasm. r_YMR120C_peptide_translation, no gene assigned.
- 2246 H2O + 1123 ATP + 1123 GTP + 47 Ala-tRNA(Ala) + 25 Arg-tRNA(Arg) + 22 Asn-tRNA(Asn) + 32 Asp-tRNA(Asp) + 2 Cys-tRNA(Cys) + 19 Gln-tRNA(Gln) + 29 Glu-tRNA(Glu) + 33 Gly-tRNA(Gly) + 7 His-tRNA(His) + 26 Ile-tRNA(Ile) + 59 Leu-tRNA(Leu) + 51 Lys-tRNA(Lys) + 11 Met-tRNA(Met) + 24 Phe-tRNA(Phe) + 21 Pro-tRNA(Pro) + 43 Ser-tRNA(Ser) + 32 Thr-tRNA(Thr) + 7 Trp-tRNA(Trp) + 27 Tyr-tRNA(Tyr) + 44 Val-tRNA(Val) → 2246 H+ + 2246 phosphate + 1123 ADP + 1123 GDP + 47 tRNA(Ala) + 25 tRNA(Arg) + 22 tRNA(Asn) + 32 tRNA(Asp) + 2 tRNA(Cys) + 19 tRNA(Gln) + 29 tRNA(Glu) + 33 tRNA(Gly) + 7 tRNA(His) + 26 tRNA(Ile) + 59 tRNA(Leu) + 51 tRNA(Lys) + 11 tRNA(Met) + 24 tRNA(Phe) + 21 tRNA(Pro) + 43 tRNA(Ser) + 32 tRNA(Thr) + 7 tRNA(Trp) + 27 tRNA(Tyr) + 44 tRNA(Val) + YMR145C_peptide in the cytoplasm. r_YMR145C_peptide_translation, no gene assigned.
- 6630 H2O + 3315 ATP + 3315 GTP + 85 Ala-tRNA(Ala) + 83 Arg-tRNA(Arg) + 104 Asn-tRNA(Asn) + 109 Asp-tRNA(Asp) + 21 Cys-tRNA(Cys) + 56 Gln-tRNA(Gln) + 97 Glu-tRNA(Glu) + 83 Gly-tRNA(Gly) + 33 His-tRNA(His) + 121 Ile-tRNA(Ile) + 152 Leu-tRNA(Leu) + 111 Lys-tRNA(Lys) + 50 Met-tRNA(Met) + 70 Phe-tRNA(Phe) + 55 Pro-tRNA(Pro) + 147 Ser-tRNA(Ser) + 106 Thr-tRNA(Thr) + 21 Trp-tRNA(Trp) + 62 Tyr-tRNA(Tyr) + 91 Val-tRNA(Val) → 6630 H+ + 6630 phosphate + 3315 ADP + 3315 GDP + 85 tRNA(Ala) + 83 tRNA(Arg) + 104 tRNA(Asn) + 109 tRNA(Asp) + 21 tRNA(Cys) + 56 tRNA(Gln) + 97 tRNA(Glu) + 83 tRNA(Gly) + 33 tRNA(His) + 121 tRNA(Ile) + 152 tRNA(Leu) + 111 tRNA(Lys) + 50 tRNA(Met) + 70 tRNA(Phe) + 55 tRNA(Pro) + 147 tRNA(Ser) + 106 tRNA(Thr) + 21 tRNA(Trp) + 62 tRNA(Tyr) + 91 tRNA(Val) + YMR162C_peptide in the cytoplasm. r_YMR162C_peptide_translation, no gene assigned.
- 3454 H2O + 1727 ATP + 1727 GTP + 34 Ala-tRNA(Ala) + 38 Arg-tRNA(Arg) + 55 Asn-tRNA(Asn) + 77 Asp-tRNA(Asp) + 3 Cys-tRNA(Cys) + 22 Gln-tRNA(Gln) + 63 Glu-tRNA(Glu) + 53 Gly-tRNA(Gly) + 14 His-tRNA(His) + 45 Ile-tRNA(Ile) + 69 Leu-tRNA(Leu) + 60 Lys-tRNA(Lys) + 17 Met-tRNA(Met) + 30 Phe-tRNA(Phe) + 41 Pro-tRNA(Pro) + 111 Ser-tRNA(Ser) + 60 Thr-tRNA(Thr) + 5 Trp-tRNA(Trp) + 16 Tyr-tRNA(Tyr) + 50 Val-tRNA(Val) → 3454 H+ + 3454 phosphate + 1727 ADP + 1727 GDP + 34 tRNA(Ala) + 38 tRNA(Arg) + 55 tRNA(Asn) + 77 tRNA(Asp) + 3 tRNA(Cys) + 22 tRNA(Gln) + 63 tRNA(Glu) + 53 tRNA(Gly) + 14 tRNA(His) + 45 tRNA(Ile) + 69 tRNA(Leu) + 60 tRNA(Lys) + 17 tRNA(Met) + 30 tRNA(Phe) + 41 tRNA(Pro) + 111 tRNA(Ser) + 60 tRNA(Thr) + 5 tRNA(Trp) + 16 tRNA(Tyr) + 50 tRNA(Val) + YMR165C_peptide in the cytoplasm. r_YMR165C_peptide_translation, no gene assigned.
- 2030 H2O + 1015 ATP + 1015 GTP + 43 Ala-tRNA(Ala) + 10 Arg-tRNA(Arg) + 22 Asn-tRNA(Asn) + 32 Asp-tRNA(Asp) + 6 Cys-tRNA(Cys) + 17 Gln-tRNA(Gln) + 30 Glu-tRNA(Glu) + 39 Gly-tRNA(Gly) + 4 His-tRNA(His) + 35 Ile-tRNA(Ile) + 37 Leu-tRNA(Leu) + 46 Lys-tRNA(Lys) + 9 Met-tRNA(Met) + 29 Phe-tRNA(Phe) + 24 Pro-tRNA(Pro) + 33 Ser-tRNA(Ser) + 33 Thr-tRNA(Thr) + 5 Trp-tRNA(Trp) + 16 Tyr-tRNA(Tyr) + 37 Val-tRNA(Val) → 2030 H+ + 2030 phosphate + 1015 ADP + 1015 GDP + 43 tRNA(Ala) + 10 tRNA(Arg) + 22 tRNA(Asn) + 32 tRNA(Asp) + 6 tRNA(Cys) + 17 tRNA(Gln) + 30 tRNA(Glu) + 39 tRNA(Gly) + 4 tRNA(His) + 35 tRNA(Ile) + 37 tRNA(Leu) + 46 tRNA(Lys) + 9 tRNA(Met) + 29 tRNA(Phe) + 24 tRNA(Pro) + 33 tRNA(Ser) + 33 tRNA(Thr) + 5 tRNA(Trp) + 16 tRNA(Tyr) + 37 tRNA(Val) + YMR169C_peptide in the cytoplasm. r_YMR169C_peptide_translation, no gene assigned.
- 2030 H2O + 1015 ATP + 1015 GTP + 46 Ala-tRNA(Ala) + 9 Arg-tRNA(Arg) + 22 Asn-tRNA(Asn) + 34 Asp-tRNA(Asp) + 6 Cys-tRNA(Cys) + 19 Gln-tRNA(Gln) + 25 Glu-tRNA(Glu) + 39 Gly-tRNA(Gly) + 4 His-tRNA(His) + 33 Ile-tRNA(Ile) + 41 Leu-tRNA(Leu) + 43 Lys-tRNA(Lys) + 7 Met-tRNA(Met) + 29 Phe-tRNA(Phe) + 24 Pro-tRNA(Pro) + 35 Ser-tRNA(Ser) + 33 Thr-tRNA(Thr) + 6 Trp-tRNA(Trp) + 17 Tyr-tRNA(Tyr) + 35 Val-tRNA(Val) → 2030 H+ + 2030 phosphate + 1015 ADP + 1015 GDP + 46 tRNA(Ala) + 9 tRNA(Arg) + 22 tRNA(Asn) + 34 tRNA(Asp) + 6 tRNA(Cys) + 19 tRNA(Gln) + 25 tRNA(Glu) + 39 tRNA(Gly) + 4 tRNA(His) + 33 tRNA(Ile) + 41 tRNA(Leu) + 43 tRNA(Lys) + 7 tRNA(Met) + 29 tRNA(Phe) + 24 tRNA(Pro) + 35 tRNA(Ser) + 33 tRNA(Thr) + 6 tRNA(Trp) + 17 tRNA(Tyr) + 35 tRNA(Val) + YMR170C_peptide in the cytoplasm. r_YMR170C_peptide_translation, no gene assigned.
- 4142 H2O + 2071 ATP + 2071 GTP + 74 Ala-tRNA(Ala) + 42 Arg-tRNA(Arg) + 53 Asn-tRNA(Asn) + 54 Asp-tRNA(Asp) + 17 Cys-tRNA(Cys) + 35 Gln-tRNA(Gln) + 55 Glu-tRNA(Glu) + 62 Gly-tRNA(Gly) + 34 His-tRNA(His) + 68 Ile-tRNA(Ile) + 116 Leu-tRNA(Leu) + 63 Lys-tRNA(Lys) + 28 Met-tRNA(Met) + 35 Phe-tRNA(Phe) + 57 Pro-tRNA(Pro) + 86 Ser-tRNA(Ser) + 61 Thr-tRNA(Thr) + 5 Trp-tRNA(Trp) + 34 Tyr-tRNA(Tyr) + 56 Val-tRNA(Val) → 4142 H+ + 4142 phosphate + 2071 ADP + 2071 GDP + 74 tRNA(Ala) + 42 tRNA(Arg) + 53 tRNA(Asn) + 54 tRNA(Asp) + 17 tRNA(Cys) + 35 tRNA(Gln) + 55 tRNA(Glu) + 62 tRNA(Gly) + 34 tRNA(His) + 68 tRNA(Ile) + 116 tRNA(Leu) + 63 tRNA(Lys) + 28 tRNA(Met) + 35 tRNA(Phe) + 57 tRNA(Pro) + 86 tRNA(Ser) + 61 tRNA(Thr) + 5 tRNA(Trp) + 34 tRNA(Tyr) + 56 tRNA(Val) + YMR189W_peptide in the cytoplasm. r_YMR189W_peptide_translation, no gene assigned.
- 894 H2O + 447 ATP + 447 GTP + 17 Ala-tRNA(Ala) + 4 Arg-tRNA(Arg) + 10 Asn-tRNA(Asn) + 10 Asp-tRNA(Asp) + 2 Cys-tRNA(Cys) + 6 Gln-tRNA(Gln) + 11 Glu-tRNA(Glu) + 19 Gly-tRNA(Gly) + 8 His-tRNA(His) + 11 Ile-tRNA(Ile) + 27 Leu-tRNA(Leu) + 10 Lys-tRNA(Lys) + 10 Met-tRNA(Met) + 13 Phe-tRNA(Phe) + 8 Pro-tRNA(Pro) + 10 Ser-tRNA(Ser) + 18 Thr-tRNA(Thr) + 3 Trp-tRNA(Trp) + 14 Tyr-tRNA(Tyr) + 12 Val-tRNA(Val) → 894 H+ + 894 phosphate + 447 ADP + 447 GDP + 17 tRNA(Ala) + 4 tRNA(Arg) + 10 tRNA(Asn) + 10 tRNA(Asp) + 2 tRNA(Cys) + 6 tRNA(Gln) + 11 tRNA(Glu) + 19 tRNA(Gly) + 8 tRNA(His) + 11 tRNA(Ile) + 27 tRNA(Leu) + 10 tRNA(Lys) + 10 tRNA(Met) + 13 tRNA(Phe) + 8 tRNA(Pro) + 10 tRNA(Ser) + 18 tRNA(Thr) + 3 tRNA(Trp) + 14 tRNA(Tyr) + 12 tRNA(Val) + YMR202W_peptide in the cytoplasm. r_YMR202W_peptide_translation, no gene assigned.
- 3842 H2O + 1921 ATP + 1921 GTP + 99 Ala-tRNA(Ala) + 52 Arg-tRNA(Arg) + 43 Asn-tRNA(Asn) + 50 Asp-tRNA(Asp) + 11 Cys-tRNA(Cys) + 27 Gln-tRNA(Gln) + 60 Glu-tRNA(Glu) + 70 Gly-tRNA(Gly) + 19 His-tRNA(His) + 56 Ile-tRNA(Ile) + 77 Leu-tRNA(Leu) + 50 Lys-tRNA(Lys) + 25 Met-tRNA(Met) + 26 Phe-tRNA(Phe) + 42 Pro-tRNA(Pro) + 77 Ser-tRNA(Ser) + 64 Thr-tRNA(Thr) + 10 Trp-tRNA(Trp) + 34 Tyr-tRNA(Tyr) + 68 Val-tRNA(Val) → 3842 H+ + 3842 phosphate + 1921 ADP + 1921 GDP + 99 tRNA(Ala) + 52 tRNA(Arg) + 43 tRNA(Asn) + 50 tRNA(Asp) + 11 tRNA(Cys) + 27 tRNA(Gln) + 60 tRNA(Glu) + 70 tRNA(Gly) + 19 tRNA(His) + 56 tRNA(Ile) + 77 tRNA(Leu) + 50 tRNA(Lys) + 25 tRNA(Met) + 26 tRNA(Phe) + 42 tRNA(Pro) + 77 tRNA(Ser) + 64 tRNA(Thr) + 10 tRNA(Trp) + 34 tRNA(Tyr) + 68 tRNA(Val) + YMR205C_peptide in the cytoplasm. r_YMR205C_peptide_translation, no gene assigned.
- 8498 H2O + 4249 ATP + 4249 GTP + 109 Ala-tRNA(Ala) + 119 Arg-tRNA(Arg) + 117 Asn-tRNA(Asn) + 118 Asp-tRNA(Asp) + 21 Cys-tRNA(Cys) + 74 Gln-tRNA(Gln) + 149 Glu-tRNA(Glu) + 125 Gly-tRNA(Gly) + 43 His-tRNA(His) + 178 Ile-tRNA(Ile) + 209 Leu-tRNA(Leu) + 155 Lys-tRNA(Lys) + 45 Met-tRNA(Met) + 85 Phe-tRNA(Phe) + 92 Pro-tRNA(Pro) + 159 Ser-tRNA(Ser) + 94 Thr-tRNA(Thr) + 25 Trp-tRNA(Trp) + 81 Tyr-tRNA(Tyr) + 126 Val-tRNA(Val) → 8498 H+ + 8498 phosphate + 4249 ADP + 4249 GDP + 109 tRNA(Ala) + 119 tRNA(Arg) + 117 tRNA(Asn) + 118 tRNA(Asp) + 21 tRNA(Cys) + 74 tRNA(Gln) + 149 tRNA(Glu) + 125 tRNA(Gly) + 43 tRNA(His) + 178 tRNA(Ile) + 209 tRNA(Leu) + 155 tRNA(Lys) + 45 tRNA(Met) + 85 tRNA(Phe) + 92 tRNA(Pro) + 159 tRNA(Ser) + 94 tRNA(Thr) + 25 tRNA(Trp) + 81 tRNA(Tyr) + 126 tRNA(Val) + YMR207C_peptide in the cytoplasm. r_YMR207C_peptide_translation, no gene assigned.
- 1778 H2O + 889 ATP + 889 GTP + 31 Ala-tRNA(Ala) + 9 Arg-tRNA(Arg) + 24 Asn-tRNA(Asn) + 27 Asp-tRNA(Asp) + 9 Cys-tRNA(Cys) + 15 Gln-tRNA(Gln) + 24 Glu-tRNA(Glu) + 30 Gly-tRNA(Gly) + 10 His-tRNA(His) + 30 Ile-tRNA(Ile) + 61 Leu-tRNA(Leu) + 30 Lys-tRNA(Lys) + 8 Met-tRNA(Met) + 21 Phe-tRNA(Phe) + 17 Pro-tRNA(Pro) + 38 Ser-tRNA(Ser) + 29 Thr-tRNA(Thr) + 3 Trp-tRNA(Trp) + 9 Tyr-tRNA(Tyr) + 19 Val-tRNA(Val) → 1778 H+ + 1778 phosphate + 889 ADP + 889 GDP + 31 tRNA(Ala) + 9 tRNA(Arg) + 24 tRNA(Asn) + 27 tRNA(Asp) + 9 tRNA(Cys) + 15 tRNA(Gln) + 24 tRNA(Glu) + 30 tRNA(Gly) + 10 tRNA(His) + 30 tRNA(Ile) + 61 tRNA(Leu) + 30 tRNA(Lys) + 8 tRNA(Met) + 21 tRNA(Phe) + 17 tRNA(Pro) + 38 tRNA(Ser) + 29 tRNA(Thr) + 3 tRNA(Trp) + 9 tRNA(Tyr) + 19 tRNA(Val) + YMR208W_peptide in the cytoplasm. r_YMR208W_peptide_translation, no gene assigned.
- 1802 H2O + 901 ATP + 901 GTP + 21 Ala-tRNA(Ala) + 29 Arg-tRNA(Arg) + 28 Asn-tRNA(Asn) + 27 Asp-tRNA(Asp) + 7 Cys-tRNA(Cys) + 8 Gln-tRNA(Gln) + 27 Glu-tRNA(Glu) + 30 Gly-tRNA(Gly) + 12 His-tRNA(His) + 29 Ile-tRNA(Ile) + 39 Leu-tRNA(Leu) + 30 Lys-tRNA(Lys) + 10 Met-tRNA(Met) + 22 Phe-tRNA(Phe) + 28 Pro-tRNA(Pro) + 25 Ser-tRNA(Ser) + 28 Thr-tRNA(Thr) + 3 Trp-tRNA(Trp) + 25 Tyr-tRNA(Tyr) + 22 Val-tRNA(Val) → 1802 H+ + 1802 phosphate + 901 ADP + 901 GDP + 21 tRNA(Ala) + 29 tRNA(Arg) + 28 tRNA(Asn) + 27 tRNA(Asp) + 7 tRNA(Cys) + 8 tRNA(Gln) + 27 tRNA(Glu) + 30 tRNA(Gly) + 12 tRNA(His) + 29 tRNA(Ile) + 39 tRNA(Leu) + 30 tRNA(Lys) + 10 tRNA(Met) + 22 tRNA(Phe) + 28 tRNA(Pro) + 25 tRNA(Ser) + 28 tRNA(Thr) + 3 tRNA(Trp) + 25 tRNA(Tyr) + 22 tRNA(Val) + YMR210W_peptide in the cytoplasm. r_YMR210W_peptide_translation, no gene assigned.
- 2106 H2O + 1053 ATP + 1053 GTP + 32 Ala-tRNA(Ala) + 20 Arg-tRNA(Arg) + 21 Asn-tRNA(Asn) + 29 Asp-tRNA(Asp) + 5 Cys-tRNA(Cys) + 16 Gln-tRNA(Gln) + 38 Glu-tRNA(Glu) + 43 Gly-tRNA(Gly) + 17 His-tRNA(His) + 42 Ile-tRNA(Ile) + 46 Leu-tRNA(Leu) + 38 Lys-tRNA(Lys) + 13 Met-tRNA(Met) + 21 Phe-tRNA(Phe) + 24 Pro-tRNA(Pro) + 26 Ser-tRNA(Ser) + 32 Thr-tRNA(Thr) + 7 Trp-tRNA(Trp) + 14 Tyr-tRNA(Tyr) + 42 Val-tRNA(Val) → 2106 H+ + 2106 phosphate + 1053 ADP + 1053 GDP + 32 tRNA(Ala) + 20 tRNA(Arg) + 21 tRNA(Asn) + 29 tRNA(Asp) + 5 tRNA(Cys) + 16 tRNA(Gln) + 38 tRNA(Glu) + 43 tRNA(Gly) + 17 tRNA(His) + 42 tRNA(Ile) + 46 tRNA(Leu) + 38 tRNA(Lys) + 13 tRNA(Met) + 21 tRNA(Phe) + 24 tRNA(Pro) + 26 tRNA(Ser) + 32 tRNA(Thr) + 7 tRNA(Trp) + 14 tRNA(Tyr) + 42 tRNA(Val) + YMR217W_peptide in the cytoplasm. r_YMR217W_peptide_translation, no gene assigned.
- 1810 H2O + 905 ATP + 905 GTP + 33 Ala-tRNA(Ala) + 22 Arg-tRNA(Arg) + 17 Asn-tRNA(Asn) + 36 Asp-tRNA(Asp) + 6 Cys-tRNA(Cys) + 15 Gln-tRNA(Gln) + 25 Glu-tRNA(Glu) + 30 Gly-tRNA(Gly) + 15 His-tRNA(His) + 25 Ile-tRNA(Ile) + 38 Leu-tRNA(Leu) + 31 Lys-tRNA(Lys) + 7 Met-tRNA(Met) + 19 Phe-tRNA(Phe) + 17 Pro-tRNA(Pro) + 38 Ser-tRNA(Ser) + 23 Thr-tRNA(Thr) + 6 Trp-tRNA(Trp) + 17 Tyr-tRNA(Tyr) + 32 Val-tRNA(Val) → 1810 H+ + 1810 phosphate + 905 ADP + 905 GDP + 33 tRNA(Ala) + 22 tRNA(Arg) + 17 tRNA(Asn) + 36 tRNA(Asp) + 6 tRNA(Cys) + 15 tRNA(Gln) + 25 tRNA(Glu) + 30 tRNA(Gly) + 15 tRNA(His) + 25 tRNA(Ile) + 38 tRNA(Leu) + 31 tRNA(Lys) + 7 tRNA(Met) + 19 tRNA(Phe) + 17 tRNA(Pro) + 38 tRNA(Ser) + 23 tRNA(Thr) + 6 tRNA(Trp) + 17 tRNA(Tyr) + 32 tRNA(Val) + YMR220W_peptide in the cytoplasm. r_YMR220W_peptide_translation, no gene assigned.
- 1074 H2O + 537 ATP + 537 GTP + 31 Ala-tRNA(Ala) + 12 Arg-tRNA(Arg) + 14 Asn-tRNA(Asn) + 17 Asp-tRNA(Asp) + Cys-tRNA(Cys) + 12 Gln-tRNA(Gln) + 16 Glu-tRNA(Glu) + 16 Gly-tRNA(Gly) + 3 His-tRNA(His) + 25 Ile-tRNA(Ile) + 24 Leu-tRNA(Leu) + 20 Lys-tRNA(Lys) + 4 Met-tRNA(Met) + 10 Phe-tRNA(Phe) + 9 Pro-tRNA(Pro) + 12 Ser-tRNA(Ser) + 19 Thr-tRNA(Thr) + 6 Tyr-tRNA(Tyr) + 17 Val-tRNA(Val) → 1074 H+ + 1074 phosphate + 537 ADP + 537 GDP + 31 tRNA(Ala) + 12 tRNA(Arg) + 14 tRNA(Asn) + 17 tRNA(Asp) + tRNA(Cys) + 12 tRNA(Gln) + 16 tRNA(Glu) + 16 tRNA(Gly) + 3 tRNA(His) + 25 tRNA(Ile) + 24 tRNA(Leu) + 20 tRNA(Lys) + 4 tRNA(Met) + 10 tRNA(Phe) + 9 tRNA(Pro) + 12 tRNA(Ser) + 19 tRNA(Thr) + 6 tRNA(Tyr) + 17 tRNA(Val) + YMR226C_peptide in the cytoplasm. r_YMR226C_peptide_translation, no gene assigned.
- 1262 H2O + 631 ATP + 631 GTP + 23 Ala-tRNA(Ala) + 14 Arg-tRNA(Arg) + 18 Asn-tRNA(Asn) + 5 Asp-tRNA(Asp) + 3 Cys-tRNA(Cys) + 9 Gln-tRNA(Gln) + 16 Glu-tRNA(Glu) + 36 Gly-tRNA(Gly) + 3 His-tRNA(His) + 19 Ile-tRNA(Ile) + 24 Leu-tRNA(Leu) + 25 Lys-tRNA(Lys) + 10 Met-tRNA(Met) + 14 Phe-tRNA(Phe) + 11 Pro-tRNA(Pro) + 21 Ser-tRNA(Ser) + 24 Thr-tRNA(Thr) + 7 Trp-tRNA(Trp) + 8 Tyr-tRNA(Tyr) + 25 Val-tRNA(Val) → 1262 H+ + 1262 phosphate + 631 ADP + 631 GDP + 23 tRNA(Ala) + 14 tRNA(Arg) + 18 tRNA(Asn) + 5 tRNA(Asp) + 3 tRNA(Cys) + 9 tRNA(Gln) + 16 tRNA(Glu) + 36 tRNA(Gly) + 3 tRNA(His) + 19 tRNA(Ile) + 24 tRNA(Leu) + 25 tRNA(Lys) + 10 tRNA(Met) + 14 tRNA(Phe) + 11 tRNA(Pro) + 21 tRNA(Ser) + 24 tRNA(Thr) + 7 tRNA(Trp) + 8 tRNA(Tyr) + 25 tRNA(Val) + YMR241W_peptide in the cytoplasm. r_YMR241W_peptide_translation, no gene assigned.
- 1774 H2O + 887 ATP + 887 GTP + 36 Ala-tRNA(Ala) + 18 Arg-tRNA(Arg) + 22 Asn-tRNA(Asn) + 26 Asp-tRNA(Asp) + 5 Cys-tRNA(Cys) + 13 Gln-tRNA(Gln) + 19 Glu-tRNA(Glu) + 27 Gly-tRNA(Gly) + 25 His-tRNA(His) + 45 Ile-tRNA(Ile) + 45 Leu-tRNA(Leu) + 12 Lys-tRNA(Lys) + 7 Met-tRNA(Met) + 16 Phe-tRNA(Phe) + 17 Pro-tRNA(Pro) + 51 Ser-tRNA(Ser) + 17 Thr-tRNA(Thr) + 5 Trp-tRNA(Trp) + 9 Tyr-tRNA(Tyr) + 28 Val-tRNA(Val) → 1774 H+ + 1774 phosphate + 887 ADP + 887 GDP + 36 tRNA(Ala) + 18 tRNA(Arg) + 22 tRNA(Asn) + 26 tRNA(Asp) + 5 tRNA(Cys) + 13 tRNA(Gln) + 19 tRNA(Glu) + 27 tRNA(Gly) + 25 tRNA(His) + 45 tRNA(Ile) + 45 tRNA(Leu) + 12 tRNA(Lys) + 7 tRNA(Met) + 16 tRNA(Phe) + 17 tRNA(Pro) + 51 tRNA(Ser) + 17 tRNA(Thr) + 5 tRNA(Trp) + 9 tRNA(Tyr) + 28 tRNA(Val) + YMR243C_peptide in the cytoplasm. r_YMR243C_peptide_translation, no gene assigned.
- 2782 H2O + 1391 ATP + 1391 GTP + 47 Ala-tRNA(Ala) + 23 Arg-tRNA(Arg) + 32 Asn-tRNA(Asn) + 35 Asp-tRNA(Asp) + 12 Cys-tRNA(Cys) + 14 Gln-tRNA(Gln) + 53 Glu-tRNA(Glu) + 57 Gly-tRNA(Gly) + 14 His-tRNA(His) + 59 Ile-tRNA(Ile) + 58 Leu-tRNA(Leu) + 58 Lys-tRNA(Lys) + 15 Met-tRNA(Met) + 26 Phe-tRNA(Phe) + 32 Pro-tRNA(Pro) + 30 Ser-tRNA(Ser) + 44 Thr-tRNA(Thr) + 11 Trp-tRNA(Trp) + 25 Tyr-tRNA(Tyr) + 50 Val-tRNA(Val) → 2782 H+ + 2782 phosphate + 1391 ADP + 1391 GDP + 47 tRNA(Ala) + 23 tRNA(Arg) + 32 tRNA(Asn) + 35 tRNA(Asp) + 12 tRNA(Cys) + 14 tRNA(Gln) + 53 tRNA(Glu) + 57 tRNA(Gly) + 14 tRNA(His) + 59 tRNA(Ile) + 58 tRNA(Leu) + 58 tRNA(Lys) + 15 tRNA(Met) + 26 tRNA(Phe) + 32 tRNA(Pro) + 30 tRNA(Ser) + 44 tRNA(Thr) + 11 tRNA(Trp) + 25 tRNA(Tyr) + 50 tRNA(Val) + YMR246W_peptide in the cytoplasm. r_YMR246W_peptide_translation, no gene assigned.
- 2346 H2O + 1173 ATP + 1173 GTP + 34 Ala-tRNA(Ala) + 23 Arg-tRNA(Arg) + 29 Asn-tRNA(Asn) + 29 Asp-tRNA(Asp) + 8 Cys-tRNA(Cys) + 22 Gln-tRNA(Gln) + 44 Glu-tRNA(Glu) + 38 Gly-tRNA(Gly) + 25 His-tRNA(His) + 30 Ile-tRNA(Ile) + 60 Leu-tRNA(Leu) + 39 Lys-tRNA(Lys) + 15 Met-tRNA(Met) + 26 Phe-tRNA(Phe) + 29 Pro-tRNA(Pro) + 48 Ser-tRNA(Ser) + 28 Thr-tRNA(Thr) + 9 Trp-tRNA(Trp) + 17 Tyr-tRNA(Tyr) + 33 Val-tRNA(Val) → 2346 H+ + 2346 phosphate + 1173 ADP + 1173 GDP + 34 tRNA(Ala) + 23 tRNA(Arg) + 29 tRNA(Asn) + 29 tRNA(Asp) + 8 tRNA(Cys) + 22 tRNA(Gln) + 44 tRNA(Glu) + 38 tRNA(Gly) + 25 tRNA(His) + 30 tRNA(Ile) + 60 tRNA(Leu) + 39 tRNA(Lys) + 15 tRNA(Met) + 26 tRNA(Phe) + 29 tRNA(Pro) + 48 tRNA(Ser) + 28 tRNA(Thr) + 9 tRNA(Trp) + 17 tRNA(Tyr) + 33 tRNA(Val) + YMR250W_peptide in the cytoplasm. r_YMR250W_peptide_translation, no gene assigned.
- 1470 H2O + 735 ATP + 735 GTP + 23 Ala-tRNA(Ala) + 24 Arg-tRNA(Arg) + 20 Asn-tRNA(Asn) + 25 Asp-tRNA(Asp) + 5 Cys-tRNA(Cys) + 8 Gln-tRNA(Gln) + 23 Glu-tRNA(Glu) + 20 Gly-tRNA(Gly) + 11 His-tRNA(His) + 25 Ile-tRNA(Ile) + 28 Leu-tRNA(Leu) + 24 Lys-tRNA(Lys) + 3 Met-tRNA(Met) + 17 Phe-tRNA(Phe) + 20 Pro-tRNA(Pro) + 19 Ser-tRNA(Ser) + 23 Thr-tRNA(Thr) + 9 Trp-tRNA(Trp) + 20 Tyr-tRNA(Tyr) + 20 Val-tRNA(Val) → 1470 H+ + 1470 phosphate + 735 ADP + 735 GDP + 23 tRNA(Ala) + 24 tRNA(Arg) + 20 tRNA(Asn) + 25 tRNA(Asp) + 5 tRNA(Cys) + 8 tRNA(Gln) + 23 tRNA(Glu) + 20 tRNA(Gly) + 11 tRNA(His) + 25 tRNA(Ile) + 28 tRNA(Leu) + 24 tRNA(Lys) + 3 tRNA(Met) + 17 tRNA(Phe) + 20 tRNA(Pro) + 19 tRNA(Ser) + 23 tRNA(Thr) + 9 tRNA(Trp) + 20 tRNA(Tyr) + 20 tRNA(Val) + YMR251W_peptide in the cytoplasm. r_YMR251W_peptide_translation, no gene assigned.
- 246 H2O + 123 ATP + 123 GTP + 8 Ala-tRNA(Ala) + 3 Arg-tRNA(Arg) + 2 Asn-tRNA(Asn) + 3 Gln-tRNA(Gln) + Gly-tRNA(Gly) + His-tRNA(His) + 6 Ile-tRNA(Ile) + 6 Leu-tRNA(Leu) + 6 Lys-tRNA(Lys) + 2 Met-tRNA(Met) + 3 Phe-tRNA(Phe) + 5 Pro-tRNA(Pro) + 3 Ser-tRNA(Ser) + 2 Thr-tRNA(Thr) + 2 Trp-tRNA(Trp) + 4 Tyr-tRNA(Tyr) + 4 Val-tRNA(Val) → 246 H+ + 246 phosphate + 123 ADP + 123 GDP + 8 tRNA(Ala) + 3 tRNA(Arg) + 2 tRNA(Asn) + 3 tRNA(Gln) + tRNA(Gly) + tRNA(His) + 6 tRNA(Ile) + 6 tRNA(Leu) + 6 tRNA(Lys) + 2 tRNA(Met) + 3 tRNA(Phe) + 5 tRNA(Pro) + 3 tRNA(Ser) + 2 tRNA(Thr) + 2 tRNA(Trp) + 4 tRNA(Tyr) + 4 tRNA(Val) + YMR256C_peptide in the cytoplasm. r_YMR256C_peptide_translation, no gene assigned.
- 4222 H2O + 2111 ATP + 2111 GTP + 66 Ala-tRNA(Ala) + 43 Arg-tRNA(Arg) + 68 Asn-tRNA(Asn) + 57 Asp-tRNA(Asp) + 13 Cys-tRNA(Cys) + 40 Gln-tRNA(Gln) + 71 Glu-tRNA(Glu) + 40 Gly-tRNA(Gly) + 29 His-tRNA(His) + 68 Ile-tRNA(Ile) + 81 Leu-tRNA(Leu) + 67 Lys-tRNA(Lys) + 21 Met-tRNA(Met) + 50 Phe-tRNA(Phe) + 46 Pro-tRNA(Pro) + 122 Ser-tRNA(Ser) + 45 Thr-tRNA(Thr) + 13 Trp-tRNA(Trp) + 36 Tyr-tRNA(Tyr) + 79 Val-tRNA(Val) → 4222 H+ + 4222 phosphate + 2111 ADP + 2111 GDP + 66 tRNA(Ala) + 43 tRNA(Arg) + 68 tRNA(Asn) + 57 tRNA(Asp) + 13 tRNA(Cys) + 40 tRNA(Gln) + 71 tRNA(Glu) + 40 tRNA(Gly) + 29 tRNA(His) + 68 tRNA(Ile) + 81 tRNA(Leu) + 67 tRNA(Lys) + 21 tRNA(Met) + 50 tRNA(Phe) + 46 tRNA(Pro) + 122 tRNA(Ser) + 45 tRNA(Thr) + 13 tRNA(Trp) + 36 tRNA(Tyr) + 79 tRNA(Val) + YMR261C_peptide in the cytoplasm. r_YMR261C_peptide_translation, no gene assigned.
- 1246 H2O + 623 ATP + 623 GTP + 8 Ala-tRNA(Ala) + 11 Arg-tRNA(Arg) + 22 Asn-tRNA(Asn) + 19 Asp-tRNA(Asp) + 4 Cys-tRNA(Cys) + 12 Gln-tRNA(Gln) + 21 Glu-tRNA(Glu) + 19 Gly-tRNA(Gly) + 8 His-tRNA(His) + 23 Ile-tRNA(Ile) + 30 Leu-tRNA(Leu) + 29 Lys-tRNA(Lys) + 5 Met-tRNA(Met) + 12 Phe-tRNA(Phe) + 16 Pro-tRNA(Pro) + 19 Ser-tRNA(Ser) + 17 Thr-tRNA(Thr) + 6 Trp-tRNA(Trp) + 11 Tyr-tRNA(Tyr) + 19 Val-tRNA(Val) → 1246 H+ + 1246 phosphate + 623 ADP + 623 GDP + 8 tRNA(Ala) + 11 tRNA(Arg) + 22 tRNA(Asn) + 19 tRNA(Asp) + 4 tRNA(Cys) + 12 tRNA(Gln) + 21 tRNA(Glu) + 19 tRNA(Gly) + 8 tRNA(His) + 23 tRNA(Ile) + 30 tRNA(Leu) + 29 tRNA(Lys) + 5 tRNA(Met) + 12 tRNA(Phe) + 16 tRNA(Pro) + 19 tRNA(Ser) + 17 tRNA(Thr) + 6 tRNA(Trp) + 11 tRNA(Tyr) + 19 tRNA(Val) + YMR267W_peptide in the cytoplasm. r_YMR267W_peptide_translation, no gene assigned.